Cardiolipin Biosynthesis CL(a-15:0/i-15:0/18:2(9Z,11Z)/22:0) (SMP0400285)

Organism: Homo sapiens
Category: Metabolite Pathway / Metabolic

Reactions among these elements:
1. Dihydroxyacetone phosphate + NADH => Glycerol 3-phosphate + NAD; catalyst: Glycerol-3-phosphate dehydrogenase [NAD(+)], cytoplasmic (GPD1)

Proteins:
Glycerol-3-phosphate dehydrogenase [NAD(+)], cytoplasmic (GPD1, P21695); 1-Acyl-sn-glycerol-3-phosphate acyltransferase epsilon (AGPAT5, Q9NUQ2); Phosphatidate cytidylyltransferase 2 (CDS2, O95674); CDP-diacylglycerol--glycerol-3-phosphate 3-phosphatidyltransferase, mitochondrial (PGS1, Q32NB8); Phosphatidylglycerophosphatase and protein-tyrosine phosphatase 1 (PTPMT1, Q8WUK0); Cardiolipin synthase (CRLS1, Q9UJA2); Glycerol-3-phosphate acyltransferase

Genes in the diagram:
GPAM

Metabolites:
Anteisopentadecanoyl-CoA; CDP-DG(a-15:0/i-15:0); Coenzyme A; Cytidine monophosphate; Cytidine triphosphate; Dihydroxyacetone phosphate; Glycerol 3-phosphate; Hydrogen Ion; Isopentadecanoyl-CoA; NAD; NADH; PG(16:0/16:0); Phosphate; Pyrophosphate; Water

Summary:
Cardiolipin (CL) is an important component of the inner mitochondrial membrane where it constitutes about 20% of the total lipid composition. It is essential for the optimal function of numerous enzymes that are involved in mitochondrial energy metabolism (Wikipedia). Cardiolipin biosynthesis occurs mainly in the mitochondria, but there also exists an alternative synthesis route for CDP-diacylglycerol that takes place in the endoplasmic reticulum. This second route may supplement this pathway. All membrane-localized enzymes are coloured dark green in the image. First, dihydroxyacetone phosphate (or glycerone phosphate) from glycolysis is used by the cytosolic enzyme glycerol-3-phosphate dehydrogenase [NAD(+)] to synthesize sn-glycerol 3-phosphate. Second, the mitochondrial outer membrane enzyme glycerol-3-phosphate acyltransferase esterifies an acyl-group to the sn-1 position of sn-glycerol 3-phosphate to form 1-acyl-sn-glycerol 3-phosphate (lysophosphatidic acid or LPA). Third, the enzyme 1-acyl-sn-glycerol-3-phosphate acyltransferase converts LPA into phosphatidic acid (PA or 1,2-diacyl-sn-glycerol 3-phosphate) by esterifying an acyl-group to the sn-2 position of the glycerol backbone. PA is then transferred to the inner mitochondrial membrane to continue cardiolipin synthesis. Fourth, magnesium-dependent phosphatidate cytidylyltransferase catalyzes the conversion of PA into CDP-diacylglycerol. Fifth, CDP-diacylglycerol--glycerol-3-phosphate 3-phosphatidyltransferase synthesizes phosphatidylglycerophosphate (PGP). Sixth, phosphatidylglycerophosphatase and protein-tyrosine phosphatase dephosphorylates PGP to form phosphatidylglycerol (PG). Last, cardiolipin synthase catalyzes the synthesis of cardiolipin by transferring a phosphatidyl group from a second CDP-diacylglycerol to PG. It requires a divalent metal cation cofactor.

References:
PMID 16678169, PMID 21173190, PMID 22409430, PMID 16460752, PMID 24549054, PMID 7772607, PMID 14702039, PMID 17974005